Gut microbiome atlas model msp_0180: Glycolysis / Gluconeogenesis
Organism: Blautia coccoides == Blautia producta (metagenomic species pangenome msp_0180)
20 reactions.
The model file names no subsystems; reactions are grouped by the subsystem or pathway that their identifiers have in BiGG, VMH, KEGG or MetaCyc, so a group may be only a fragment of its pathway.

1. ATP:oxaloacetate carboxy-lyase (transphosphorylating) (rxn00247), EC 4.1.1.49
   ATP + Oxaloacetate + H+ → ADP + CO2 + Phosphoenolpyruvate  (cytosol)

2. ATP:pyruvate O2-phosphotransferase (rxn00148), EC 2.7.1.40
   ADP + Phosphoenolpyruvate → ATP + Pyruvate  (cytosol)

3. pyruvate:thiamin diphosphate acetaldehydetransferase (rxn00011), EC 1.2.4.1, 2.2.1.6, 4.1.1.1
   Pyruvate + TPP + H+ → CO2 + 2-Hydroxyethyl-ThPP  (cytosol)

4. (S)-Lactate:NAD+ oxidoreductase (rxn00499), EC 1.1.1.27
   NADH + Pyruvate + H+ → NAD + L-Lactate  (cytosol)

5. pyruvate:ferredoxin 2-oxidoreductase (CoA-acetylating) (rxn13974), EC 1.2.7.1
   CoA + Pyruvate + 2 Oxidizedferredoxin → CO2 + Acetyl-CoA + 2 H+ + 2 Reducedferredoxin  (cytosol)

6. 2-Phospho-D-glycerate hydro-lyase (rxn00459), EC 4.2.1.11
   2-Phospho-D-glycerate ⇌ H2O + Phosphoenolpyruvate  (cytosol)

7. Ethanol:NADP+ oxidoreductase (rxn00536), EC 1.1.1.2, 1.1.1.71
   NADP + Ethanol ⇌ NADPH + H+ + Acetaldehyde  (cytosol)

8. Acetaldehyde:NAD+ oxidoreductase (rxn00506), EC 1.2.1.3, 1.2.1.5
   H2O + NAD + Acetaldehyde → NADH + Acetate + 2 H+  (cytosol)

9. Ethanol:NAD+ oxidoreductase (rxn00543), EC 1.1.1.1, 1.1.1.71
   NAD + Ethanol ⇌ NADH + H+ + Acetaldehyde  (cytosol)

10. alpha-D-Glucose 1-phosphate 1,6-phosphomutase (rxn00704), EC 5.4.2.2, 5.4.2.5
   Glucose-1-phosphate ⇌ D-glucose-6-phosphate  (cytosol)

11. alpha-D-Glucose 6-phosphate ketol-isomerase (rxn01977), EC 5.1.3.15, 5.3.1.9
   D-glucose-6-phosphate ⇌ beta-D-Glucose 6-phosphate  (cytosol)

12. beta-D-Glucose 6-phosphate ketol-isomerase (rxn02380), EC 5.3.1.9
   beta-D-Glucose 6-phosphate ⇌ D-fructose-6-phosphate  (cytosol)

13. D-Glyceraldehyde-3-phosphate ketol-isomerase (rxn00747), EC 5.3.1.1
   Glyceraldehyde3-phosphate ⇌ Glycerone-phosphate  (cytosol)

14. D-Glyceraldehyde-3-phosphate:NAD+ oxidoreductase(phosphorylating) (rxn00781), EC 1.2.1.12, 1.2.1.13, 1.2.1.59
   NAD + Phosphate + Glyceraldehyde3-phosphate ⇌ NADH + 1,3-Bisphospho-D-glycerate  (cytosol)

15. ATP:3-phospho-D-glycerate 1-phosphotransferase (rxn01100), EC 2.7.2.3
   ADP + 1,3-Bisphospho-D-glycerate → ATP + H+ + 3-Phosphoglycerate  (cytosol)

16. 2-Phospho-D-glycerate 2,3-phosphomutase (rxn01106), EC 5.4.2.1, 5.4.2.4
   2-Phospho-D-glycerate ⇌ 3-Phosphoglycerate  (cytosol)

17. alpha-D-Glucose 1-epimerase (rxn01171), EC 5.1.3.3
   D-Glucose ⇌ beta-D-Glucose  (cytosol)

18. ATP:D-glucose 6-phosphotransferase (rxn01169), EC 2.7.1.1, 2.7.1.2
   ATP + beta-D-Glucose → ADP + beta-D-Glucose 6-phosphate  (cytosol)

19. Arbutin 6-phosphate glucohydrolase (rxn03481), EC 3.2.1.86
   H2O + Arbutin-6P → Quinol + beta-D-Glucose 6-phosphate  (cytosol)

20. Salicin 6-phosphate glucohydrolase (rxn03482), EC 3.2.1.86
   H2O + Salicin-6P → beta-D-Glucose 6-phosphate + Saligenin  (cytosol)